One subsystem of Path2Models BMID000000140208, a genome-scale metabolic model of Yersinia pseudotuberculosis serotype O:3 (strain YPIII): 21 reactions and 20 genes.
The model assigns no subsystems; reactions are grouped by the KEGG pathway of their KEGG reaction, so a group may be only a fragment of its pathway. Arrows are two-way because the pipeline did not curate directions.

1. protoheme IX farnesyltransferase, EC 2.5.1.-
   H2O + heme b + Farnesyl diphosphate ⇌ diphosphate(3-) + ferroheme o  (intracellular)
   Genes: YPK_3245

2. L-glutamate:tRNA(Glu) ligase (AMP-forming), EC 6.1.1.17, 6.1.1.24
   ATP + L-glutamate + tRNA(Glu) ⇌ diphosphate(3-) + AMP + L-glutamyl-tRNA(Glu)  (intracellular)
   Genes: YPK_1437

3. L-glutamate-semialdehyde: NADP+ oxidoreductase(L-glutamyl-tRNA(Glu)-forming), EC 1.2.1.70
   H(+) + NADPH + L-glutamyl-tRNA(Glu) ⇌ (S)-4-amino-5-oxopentanoic acid zwitterion + NADP(+) + tRNA(Glu)  (intracellular)
   Genes: YPK_2180

4. (S)-4-Amino-5-oxopentanoate 4,5-aminomutase, EC 5.4.3.8
   5-aminolevulinate ⇌ (S)-4-amino-5-oxopentanoic acid zwitterion  (intracellular)
   Genes: YPK_3459

5. protoheme ferro-lyase (protoporphyrin-forming), EC 4.99.1.1
   2 H(+) + heme b ⇌ Fe(2+) + Protoporphyrin  (intracellular)
   Genes: YPK_3193

6. Fe(II):oxygen oxidoreductase, EC 1.16.3.1
   4 H(+) + 4 Fe(2+) + dioxygen ⇌ 4 Fe(3+) + 2 H2O  (intracellular)
   Genes: YPK_2438

7. S-Adenosyl-L-methionine:uroporphyrin-III C-methyltransferase, EC 4.99.1.4
   H(+) + 2 H(+) + siroheme ⇌ Fe(2+) + sirohydrochlorin  (intracellular)
   Genes: YPK_0232 or YPK_3437

8. S-Adenosyl-L-methionine:uroporphyrin-III C-methyltransferase, EC 1.3.1.76, 2.1.1.107
   H(+) + NADH(2-) + sirohydrochlorin ⇌ NAD(+) + dihydrosirohydrochlorin  (intracellular)
   Genes: YPK_0232 or YPK_3437

9. S-adenosyl-L-methionine:uroporphyrin-III C-methyltransferase, EC 2.1.1.107
   H(+) + 2 S-adenosyl-L-homocysteine + dihydrosirohydrochlorin ⇌ 2 S-adenosyl-L-methionine + uroporphyrinogen III(8-)  (intracellular)
   Genes: YPK_0232 or YPK_3437 or YPK_4018

10. coproporphyrinogen-III:S-adenosyl-L-methionine oxidoreductase(decarboxylating), EC 1.3.99.22
   2 CO(2) + 2 5'-deoxyadenosine + protoporphyrinogen(2-) + 2 L-methionine zwitterion ⇌ 2 S-adenosyl-L-methionine + coproporphyrinogen III(4-)  (intracellular)
   Genes: YPK_0826 or YPK_3885 or YPK_4192 or YPK_1393

11. Coproporphyrinogen:oxygen oxidoreductase(decarboxylating), EC 1.3.3.3
   2 H(+) + dioxygen + coproporphyrinogen III(4-) ⇌ 2 CO(2) + 2 H2O + protoporphyrinogen(2-)  (intracellular)
   Genes: YPK_1393 or YPK_0826 or YPK_3885 or YPK_4192

12. Uroporphyrinogen-III carboxy-lyase, EC 4.1.1.37
   4 H(+) + uroporphyrinogen III(8-) ⇌ 4 CO(2) + coproporphyrinogen III(4-)  (intracellular)
   Genes: YPK_0351

13. Uroporphyrinogen I carboxy-lyase, EC 4.1.1.37
   4 H(+) + uroporphyrinogen I ⇌ 4 CO(2) + coproporphyrinogen I  (intracellular)
   Genes: YPK_0351

14. protoporphyrinogen IX:menaquinone oxidoreductase, EC 1.3.5.3
   Protoporphyrin + 3 Menaquinol ⇌ protoporphyrinogen(2-) + 3 Menaquinone  (intracellular)
   Genes: YPK_3929

15. protoporphyrinogen-IX:oxygen oxidoreductase, EC 1.3.3.4
   3 hydrogen peroxide + Protoporphyrin ⇌ protoporphyrinogen(2-) + 3 dioxygen  (intracellular)
   Genes: YPK_3929

16. Hydroxymethylbilane hydro-lyase(cyclizing), EC 4.2.1.75
   H2O + uroporphyrinogen III(8-) ⇌ preuroporphyrinogen(8-)  (intracellular)
   Genes: YPK_4017

17. porphobilinogen:(4-[2-carboxyethyl]-3-[carboxymethyl]pyrrol-2-yl)methyltransferase (hydrolysing), EC 2.5.1.61, 4.2.1.24, 4.3.1.8
   H2O + 4 porphobilinogen(1-) ⇌ 4 NH4(+) + preuroporphyrinogen(8-)  (intracellular)
   Genes: YPK_4016

18. NADH:cob(III)alamine oxidoreductase, EC 1.16.1.3
   H(+) + 2 H2O + NAD(+) + 2 cob(II)alamin ⇌ 2 H(+) + NADH(2-) + 2 hydroxocobalamin  (intracellular)
   Genes: YPK_3935

19. 5-aminolevulinate hydro-lyase (adding 5-aminolevulinate and cyclizing; porphobilinogen-forming), EC 4.2.1.24
   H(+) + 2 H2O + porphobilinogen(1-) ⇌ 2 5-aminolevulinate  (intracellular)
   Genes: YPK_3938

20. ATP:cob(I)yrinic acid-a,c-diamide Cobeta-adenosyltransferase, EC 2.5.1.17
   H(+) + ATP + Cob(I)yrinate a,c diamide ⇌ adenosylcob(III)yrinate a,c-diamide + triphosphate(4-)  (intracellular)
   Genes: YPK_2038

21. ATP:cobinamide Cobeta-adenosyltransferase, EC 2.5.1.17
   H(+) + cob(I)inamide + ATP ⇌ triphosphate(4-) + adenosylcobinamide  (intracellular)
   Genes: YPK_2038

Subsystem: Porphyrin and chlorophyll metabolism